KBase model GCF_000006765.1: Citrate cycle (TCA cycle)
Organism: Pseudomonas aeruginosa PAO1
10 reactions and 12 genes.
The model file names no subsystems; reactions are grouped by the subsystem or pathway that their identifiers have in BiGG, VMH, KEGG or MetaCyc, so a group may be only a fragment of its pathway.

1. Succinate:CoA ligase (ADP-forming) (rxn00285_c0), EC 6.2.1.5
   ATP + CoA + Succinate <-> ADP + Phosphate + Succinyl-CoA  (cytosol)
   Genes: sucC [PA1588] and sucD [PA1589]

2. succinyl-CoA:enzyme N6-(dihydrolipoyl)lysine S-succinyltransferase (rxn01872_c0), EC 2.3.1.61
   Succinyl-CoA + Dihydrolipoamide <-> CoA + S-Succinyldihydrolipoamide  (cytosol)
   Genes: sucB [PA1586]

3. 3-Carboxy-1-hydroxypropyl-ThPP:lipoamde (rxn02376_c0), EC 1.2.4.2
   Lipoamide + 3-Carboxy-1-hydroxypropyl-ThPP <-> TPP + S-Succinyldihydrolipoamide  (cytosol)
   Genes: sucA [PA1585]

4. 2-Oxoglutarate:Thiamin diphosphate 2-oxidoreductase(decarboxylating (rxn00441_c0), EC 1.2.4.2
   2-Oxoglutarate + TPP + H+ -> CO2 + 3-Carboxy-1-hydroxypropyl-ThPP  (cytosol)
   Genes: sucA [PA1585]

5. (S)-malate hydro-lyase (fumarate-forming) (rxn00799_c0), EC 4.2.1.2
   L-Malate <-> H2O + Fumarate  (cytosol)
   Genes: PA4333 or (fumC2 [PA0854] and fumC1 [PA4470])

6. Isocitrate:NADP+ oxidoreductase (decarboxylating) (rxn01387_c0), EC 1.1.1.42
   NADP + Isocitrate <-> NADPH + H+ + Oxalosuccinate  (cytosol)
   Genes: icd [PA2623] and idh [PA2624]

7. oxalosuccinate carboxy-lyase (2-oxoglutarate-forming) (rxn00199_c0), EC 1.1.1.42, 4.1.1.-
   H+ + Oxalosuccinate -> CO2 + 2-Oxoglutarate  (cytosol)
   Genes: icd [PA2623] and idh [PA2624]

8. isocitrate hydro-lyase (cis-aconitate-forming) (rxn01388_c0), EC 4.2.1.3
   Isocitrate <-> H2O + cis-Aconitate  (cytosol)
   Genes: acnB [PA1787] or (acnB [PA1787] and acnA [PA1562])

9. citrate hydro-lyase (cis-aconitate-forming) (rxn00974_c0), EC 4.2.1.3, 4.2.1.4
   Citrate <-> H2O + cis-Aconitate  (cytosol)
   Genes: acnB [PA1787] or (acnB [PA1787] and acnA [PA1562])

10. acetyl-CoA:oxaloacetate C-acetyltransferase (thioester-hydrolysing) (rxn00256_c0), EC 2.3.3.1, 2.3.3.16, 2.3.3.3
   H2O + Acetyl-CoA + Oxaloacetate -> CoA + H+ + Citrate  (cytosol)
   Genes: gltA [PA1580]